One subsystem of 40543.27 (emmamglass/ProbioticsAndWomensHealth), a genome-scale metabolic model of Sneathia sanguinegens: 7 reactions and 10 genes.
The model file names no subsystems; reactions are grouped by the subsystem or pathway that their identifiers have in BiGG, VMH, KEGG or MetaCyc, so a group may be only a fragment of its pathway.
Gene identifiers with a prefix, such as fnu:FN0314, appear to be sequence matches in KEGG and can belong to other species.

- S-Adenosyl-L-methionine + Caffeoyl-CoA <-> S-Adenosyl-homocysteine + H+ + Feruloyl-CoA in the cytosol. Caffeoyl-CoA O-methyltransferase (EC 2.1.1.104), encoded by fnu:FN0314.
- Phenylpyruvate + L-Glutamate <-> L-Phenylalanine + 2-Oxoglutarate in the cytosol. Phenylalanine Transaminase (EC 2.6.1.1, 2.6.1.5, 2.6.1.57), encoded by mdv:C5Q96_00430 or sns:VC03_01165.
- 2-Phenylacetamide + H2O + H+ <-> NH3 + PACT in the cytosol. 2-phenylacetamide amidohydrolase (EC 3.5.1.4), encoded by lagg:B0E33_10030 or vei:Veis_0353.
- ATP + CoA + PACT -> Phenylacetyl-CoA + PPi + AMP + 2 H+ in the cytosol. Phenylacetate-Coa Ligase (EC 6.2.1.30), encoded by dov:DSCO28_35770.
- Hippurate + H2O <-> Glycine + Benzoate in the cytosol. N-Benzoylglycine amidohydrolase (EC 3.5.1.32), encoded by nen:NCHU2750_35540 or rhx:AMK02_PB00005.
- (3S)-3-Hydroxyadipyl-CoA + NAD <-> 3-Oxoadipyl-CoA + NADH + H+ in the cytosol. 3-Hydroxyadipyl-Coa Dehydrogenase (EC 1.1.1.157, 1.1.1.35), encoded by gaa:HX109_14560.
- NAD + CoA + Acetaldehyde <-> NADH + Acetyl-CoA + H+ in the cytosol. Acetaldehyde Dehydrogenase (Acetylating) (EC 1.2.1.10), encoded by sns:VC03_05595.

Subsystem: Phenylalanine metabolism